D-Glutamine and D-glutamate metabolism in Lentilactobacillus parabuchneri
Subsystem of Lactobacillus parabuchneri strain IPLA 11117 (Tjmoutinho/Lactobacillus), a genome-scale metabolic model of Lentilactobacillus parabuchneri. It holds 3 reactions and 3 genes.
The model file names no subsystems; reactions are grouped by the subsystem or pathway that their identifiers have in BiGG, VMH, KEGG or MetaCyc, so a group may be only a fragment of its pathway.

1. glutamate racemase, EC 5.1.1.3
   L-Glutamate <=> D-Glutamate  (cytosol)
   Genes: 152331_._15_._peg_._523 or 152331_._15_._peg_._2043

2. UDP-N-acetylmuramoyl-L-alanine:D-glutamate ligase(ADP-forming), EC 6.3.2.9
   ATP + D-Glutamate + UDP-N-acetylmuramoyl-L-alanine => ADP + Phosphate + H+ + UDP-N-acetylmuramoyl-L-alanyl-D-glutamate  (cytosol)
   Genes: 152331_._15_._peg_._964

3. UDP-N-acetylmuramate:L-alanine ligase (ADP-forming), EC 6.3.2.8
   ATP + L-Alanine + UDP-MurNAc => ADP + Phosphate + H+ + UDP-N-acetylmuramoyl-L-alanine  (cytosol)